Path2Models BMID000000140352: Selenocompound metabolism
Organism: Dictyoglomus turgidum (strain Z-1310 / DSM 6724)
4 reactions and 5 genes.
The model assigns no subsystems; reactions are grouped by the KEGG pathway of their KEGG reaction, so a group may be only a fragment of its pathway. Arrows are two-way because the pipeline did not curate directions.

- 2 H(+) + 3 H2O + 3 NADP(+) + hydrogen selenide ⇌ 5 H(+) + selenous acid + 3 NADPH in the intracellular. Hydrogen selenide:NADP+ oxidoreductase (EC 1.8.1.2, 1.8.1.9), encoded by Dtur_0760. KEGG R03596.
- diphosphate(3-) + AMP + Sem-tRNA(Met) ⇌ L-selenomethionine + ATP + tRNA(Met) in the intracellular. Selenomethionine:tRNAMet ligase (AMP-forming) (EC 6.1.1.10), encoded by Dtur_0256. KEGG R04773.
- 5 H(+) + L-selenomethionine + tetrahydropteroyltri-L-glutamate(4-) ⇌ 5 H(+) + selenohomocysteine + 5-methyltetrahydropteroyltri-L-glutamate(4-) in the intracellular. 5-methyltetrahydropteroyltri-L-glutamate:L-selenohomocysteine Se-methyltransferase (EC 2.1.1.13, 2.1.1.14), encoded by Dtur_0073 or Dtur_0729 or Dtur_1757. KEGG R09365.
- 2 H2O + 2 NADP(+) + methylselenol ⇌ 2 H(+) + Methylselenic acid + 2 NADPH in the intracellular. methaneselenol:NADP+ oxidoreductase (EC 1.8.1.9), encoded by Dtur_0760. KEGG R09372.

Genes: Dtur_0760, Dtur_0256, Dtur_0073, Dtur_0729, Dtur_1757